C4 photosynthetic carbon assimilation cycle, NAD-ME type in Haemophilus parainfluenzae ATCC 33392
Subsystem of Generated by homology with MetaCyc database (JunGeng/Microbiota-D3), a genome-scale metabolic model of Haemophilus parainfluenzae ATCC 33392. It holds 4 reactions and 4 genes.

1. alanine aminotransferase;alanine:2-oxoglutarate aminotransferase;alanine transaminase;glutamatemdashpyruvate aminotransferase;L-alanine:2-oxoglutarate aminotransferase, EC 2.6.1.2
   2-oxoglutarate + L-alanine ⇌ L-glutamate + pyruvate  (system)
   Genes: I6H57_RS01530

2. aspartate aminotransferase;aspartate transaminase, EC 2.6.1.1
   2-oxoglutarate + L-aspartate ⇌ L-glutamate + oxaloacetate  (system)
   Genes: I6H57_RS04155

3. malate dehydrogenase;malate dehydrogenase (NAD-linked);malate dehydrogenase (NAD), EC 1.1.1.37
   (S)-malate + NAD+ ⇌ NADH + oxaloacetate + H+  (system)
   Genes: mdh

4. phosphoenolpyruvate carboxylase, EC 4.1.1.31
   hydrogencarbonate + phosphoenolpyruvate → oxaloacetate + phosphate  (system)
   Genes: ppc

Genes: I6H57_RS01530, I6H57_RS04155, ppc, mdh